GCF_001425355 (apachecolab/GEM-Generation-Pipeline): PHAs Metabolism
Organism: an organism or community that the file does not name
11 reactions and 1 gene.
The model file names no subsystems; reactions are grouped by the subsystem or pathway that their identifiers have in BiGG, VMH, KEGG or MetaCyc, so a group may be only a fragment of its pathway.

- (R)-3-Hydroxyoctanoyl-[acyl-carrier protein] + CoA <-> Acyl carrier protein + (R)-Hydroxyoctanoyl-CoA in the cytosol. 3 Hydroxyacyl ACPCoA Transacylase, no gene assigned. MetaNetX MNXR94875.
- (R)-Hydroxyoctanoyl-CoA <-> H2O + Trans-Oct-2-enoyl-CoA in the cytosol. 3 hydroxyacyl Coa dehydratase   3R  3 hydroxyoctanoyl CoA, encoded by WP_055979036.1.
- 3 Hydroxynonanoyl CoA <-> H2O + Nona 2 enoyl CoA in the cytosol. 3 hydroxyacyl Coa dehydratase   3R  3 hydroxynonanoyl CoA, encoded by WP_055979036.1.
- 3 Hydroxyphenylnonanoyl CoA <-> H2O + Phenyl nona 2 enoyl CoA in the cytosol. 3 hydroxyacyl Coa dehydratase   3R  3 hydroxyphenylnonanoyl CoA, encoded by WP_055979036.1.
- 3 Hydroxyphenyloctanoyl CoA <-> H2O + Phenyl octa 2 enoyl CoA in the cytosol. 3 hydroxyacyl Coa dehydratase   3R  3 hydroxyphenyloctanoyl CoA, encoded by WP_055979036.1.
- 3 Hydroxyphenylheptanoyl CoA <-> H2O + Phenyl hepta 2 enoyl CoA in the cytosol. 3 hydroxyacyl Coa dehydratase   3R  3 hydroxyphenylheptanoyl CoA, encoded by WP_055979036.1.
- 3 Hydroxyphenylhexanoyl CoA <-> H2O + Phenyl hexa 2 enoyl CoA in the cytosol. 3 hydroxyacyl Coa dehydratase   3R  3 hydroxyphenylhexanoyl CoA, encoded by WP_055979036.1.
- 3 Hydroxyphenylpentanoyl CoA <-> H2O + Phenyl pent 2 enoyl CoA in the cytosol. 3 hydroxyacyl Coa dehydratase   3R  3 hydroxyphenylpentanoyl CoA, encoded by WP_055979036.1.
- 3 Hydroxy 6 acetylthiohexanoyl CoA <-> 6 acetylthiohex 2 enoyl CoA + H2O in the cytosol. 3 hydroxyacyl Coa dehydratase   3R  3 hydroxy 6 acetylthiohexanoyl CoA, encoded by WP_055979036.1.
- (R)-Hydroxyhexanoyl-CoA <-> H2O + Trans-Hex-2-enoyl-CoA in the cytosol. 3 hydroxyacyl Coa dehydratase   3R  3 hydroxyhexanoyl CoA, encoded by WP_055979036.1.
- 3 Hydroxyheptanoyl CoA <-> H2O + Hep 2 enoyl CoA in the cytosol. 3 hydroxyacyl Coa dehydratase   3R  3 hydroxyheptanoyl CoA, encoded by WP_055979036.1.